# Metabolic pathways - Dolichospermum sp. UKL201 (part 3 of 3)
KEGG pathway doz01100
Organism: Dolichospermum sp. UKL201 (Prokaryotes > Bacteria > Cyanobacteriota > Dolichospermum)
Genes are placed on KEGG's reference pathway by orthology. The organism may not use every step.
Only part of this genome's gene assignments is listed here.

[Further reactions]
5-Amino-6-(1-D-ribitylamino)uracil <=> 5-Amino-5-(4-hydroxybenzyl)-6-(D-ribitylimino)-5,6-dihydrouracil. 5-Amino-6-(1-D-ribitylamino)uracil + L-Tyrosine + S-Adenosyl-L-methionine <=> 5-Amino-5-(4-hydroxybenzyl)-6-(D-ribitylimino)-5,6-dihydrouracil + Iminoglycine + L-Methionine + 5'-Deoxyadenosine (R12161, EC 2.5.1.147). Catalysed by 5-amino-6-(D-ribitylamino)uracil---L-tyrosine 4-hydroxyphenyl transferase: cofH (HEP80_11255).
ADP-glucose <=> Amylose. ADP-glucose + Amylose <=> ADP + Amylose (R02421, EC 2.4.1.21). Catalysed by starch synthase: glgA (HEP80_18575).
Amylose <=> Starch (R02110, EC 2.4.1.18). Catalysed by 1,4-alpha-glucan branching enzyme: glgB (HEP80_13305); 1,4-alpha-glucan branching enzyme: HEP80_10640.
L-Threonine <=> 2-Oxobutanoate. L-Threonine <=> 2-Oxobutanoate + Ammonia (R00996, EC 4.3.1.19). Catalysed by threonine dehydratase: ilvA (HEP80_19105).
L-Serine <=> O-Acetyl-L-serine. L-Serine + Acetyl-CoA <=> O-Acetyl-L-serine + CoA (R00586, EC 2.3.1.30). Catalysed by serine O-acetyltransferase: cysE (HEP80_13175), cysE (HEP80_19090).
dTMP <=> dTDP. ATP + dTMP <=> ADP + dTDP (R02094, EC 2.7.4.9). Catalysed by dTMP kinase: HEP80_09745.
dTDP <=> dTTP. ATP + dTDP <=> ADP + dTTP (R02093, EC 2.7.4.6). Catalysed by nucleoside-diphosphate kinase: ndk.
Chorismate <=> Anthranilate. Chorismate + Ammonia <=> Anthranilate + Pyruvate + H2O (R00985, EC 4.1.3.27). Catalysed by anthranilate synthase component I: trpE (HEP80_23495).
Chorismate <=> Anthranilate. Chorismate + L-Glutamine <=> Anthranilate + Pyruvate + L-Glutamate (R00986, EC 4.1.3.27). Catalysed by anthranilate synthase component I: trpE.
Indoleglycerol phosphate <=> L-Tryptophan. L-Serine + Indoleglycerol phosphate <=> L-Tryptophan + D-Glyceraldehyde 3-phosphate + H2O (R02722, EC 4.2.1.20). Catalysed by tryptophan synthase alpha chain: trpA.
L-Tyrosine <=> 3-(4-Hydroxyphenyl)pyruvate. L-Tyrosine + 2-Oxoglutarate <=> 3-(4-Hydroxyphenyl)pyruvate + L-Glutamate (R00734, EC 2.6.1.1). Catalysed by aspartate aminotransferase: HEP80_07460.
L-Aspartate <=> Iminoaspartate. L-Aspartate + Oxygen <=> Iminoaspartate + Hydrogen peroxide (R00481, EC 1.4.3.16). Catalysed by L-aspartate oxidase: nadB (HEP80_08450).
Iminoaspartate <=> Quinolinate. Quinolinate + 2 H2O + Orthophosphate <=> Iminoaspartate + Glycerone phosphate (R04292, EC 2.5.1.72). Catalysed by quinolinate synthase: nadA (HEP80_01800).
GTP <=> (8S)-3',8-Cyclo-7,8-dihydroguanosine 5'-triphosphate. GTP + S-Adenosyl-L-methionine + Reduced acceptor <=> (8S)-3',8-Cyclo-7,8-dihydroguanosine 5'-triphosphate + 5'-Deoxyadenosine + L-Methionine + Acceptor (R09394, EC 4.1.99.22). Catalysed by GTP 3',8-cyclase: moaA (HEP80_20965).
(8S)-3',8-Cyclo-7,8-dihydroguanosine 5'-triphosphate <=> Precursor Z. (8S)-3',8-Cyclo-7,8-dihydroguanosine 5'-triphosphate + H2O <=> Precursor Z + Diphosphate (R11372, EC 4.6.1.17). Catalysed by cyclic pyranopterin monophosphate synthase: moaC (HEP80_05785).
L-Serine <=> Pyruvate. L-Serine <=> Pyruvate + Ammonia (R00220, EC 4.3.1.19). Catalysed by threonine dehydratase: ilvA.
8-Amino-7-(carboxyamino)nonanoate <=> Dethiobiotin. 8-Amino-7-(carboxyamino)nonanoate + ATP <=> Dethiobiotin + ADP + Orthophosphate (R12934, EC 6.3.3.3). Catalysed by dethiobiotin synthetase: bioD.
D-Glucose 1-phosphate <=> CDP-glucose. CTP + D-Glucose 1-phosphate <=> Diphosphate + CDP-glucose (R00956, EC 2.7.7.33). Catalysed by glucose-1-phosphate cytidylyltransferase: rfbF (HEP80_00145).
L-Histidine <=> Hercynine. L-Histidine + 3 S-Adenosyl-L-methionine + H+ <=> Hercynine + 3 S-Adenosyl-L-homocysteine (R01169, EC 2.1.1.44). Catalysed by L-histidine Nalpha-methyltransferase: egtD (HEP80_23520).
GDP-mannose <=> GDP-4-dehydro-6-deoxy-D-mannose. GDP-mannose <=> GDP-4-dehydro-6-deoxy-D-mannose + H2O (R00888, EC 4.2.1.47). Catalysed by GDPmannose 4,6-dehydratase: HEP80_17735.
S-Adenosyl-L-methionine <=> S-Adenosyl-L-homocysteine. S-Adenosyl-L-methionine + DNA cytosine <=> S-Adenosyl-L-homocysteine + 5-Methylcytosine in DNA (R04858, EC 2.1.1.37). Catalysed by DNA (cytosine-5)-methyltransferase 1: dcm (HEP80_04395), dcm (HEP80_23115).
ADP <=> ATP. ATP + NDP <=> ADP + Nucleoside triphosphate (R00331, EC 2.7.4.6). Catalysed by nucleoside-diphosphate kinase: ndk.
L-Arginine <=> Agmatine. L-Arginine <=> Agmatine + CO2 (R00566, EC 4.1.1.19). Catalysed by arginine decarboxylase: speA (HEP80_16610).
UDP-alpha-D-galactose <=> UDP-glucose. UDP-glucose <=> UDP-alpha-D-galactose (R00291, EC 5.1.3.2). Catalysed by UDP-glucose 4-epimerase: galE (HEP80_13630), galE (HEP80_14700).
(S)-1-Pyrroline-5-carboxylate <=> L-Proline. L-Proline + NAD+ <=> (S)-1-Pyrroline-5-carboxylate + NADH + H+ (R01248, EC 1.5.1.2). Catalysed by pyrroline-5-carboxylate reductase: proC.
4-Amino-5-hydroxymethyl-2-methylpyrimidine <=> 4-Amino-2-methyl-5-(phosphooxymethyl)pyrimidine. ATP + 4-Amino-5-hydroxymethyl-2-methylpyrimidine <=> ADP + 4-Amino-2-methyl-5-(phosphooxymethyl)pyrimidine (R03471, EC 2.7.1.49). Catalysed by hydroxymethylpyrimidine/phosphomethylpyrimidine kinase: thiD.
3-Phospho-D-glycerate <=> 3-Phosphonooxypyruvate. 3-Phospho-D-glycerate + NAD+ <=> 3-Phosphonooxypyruvate + NADH + H+ (R01513, EC 1.1.1.95). Catalysed by D-3-phosphoglycerate dehydrogenase / 2-oxoglutarate reductase: HEP80_08485.
Phosphatidate <=> CDP-diacylglycerol. CTP + Phosphatidate <=> Diphosphate + CDP-diacylglycerol (R01799, EC 2.7.7.41). Catalysed by phosphatidate cytidylyltransferase: HEP80_09270.
L-Arogenate <=> L-Phenylalanine. L-Arogenate <=> L-Phenylalanine + H2O + CO2 (R00691, EC 4.2.1.51). Catalysed by prephenate dehydratase: pheA.
gamma-L-Glutamyl-L-cysteine <=> Glutathione. ATP + gamma-L-Glutamyl-L-cysteine + Glycine <=> ADP + Orthophosphate + Glutathione (R00497, EC 6.3.2.3). Catalysed by glutathione synthase: gshB (HEP80_22310).
Starch <=> D-Glucose 1-phosphate. Starch + Orthophosphate <=> Amylose + D-Glucose 1-phosphate (R02111, EC 2.4.1.1). Catalysed by 4-alpha-glucanotransferase: malQ (HEP80_09290).
UDP-N-acetyl-alpha-D-glucosamine <=> UDP-N-acetyl-D-mannosamine (R00420, EC 5.1.3.14). Catalysed by UDP-N-acetylglucosamine 2-epimerase (non-hydrolysing): wecB (HEP80_11420).
Hexadecanoic acid <=> Palmitoyl-CoA. ATP + Hexadecanoic acid + CoA <=> AMP + Palmitoyl-CoA + Diphosphate (R01280, EC 6.2.1.3). Catalysed by long-chain-fatty-acid---CoA ligase: HEP80_11920.
Ubiquinone + NADH + H+ => Ubiquinol + NAD+. Ubiquinone + NADH + H+ + 4 H+ <=> Ubiquinol + NAD+ + 4 H+ (R11945, EC 7.1.1.2). Catalysed by NAD(P)H-quinone oxidoreductase subunit 1: nuoH (HEP80_15845); NAD(P)H-quinone oxidoreductase subunit 2: HEP80_21185; NAD(P)H-quinone oxidoreductase subunit 4: HEP80_02415, HEP80_20030; NAD(P)H-quinone oxidoreductase subunit 4L: nuoK (HEP80_15860); NAD(P)H-quinone oxidoreductase subunit 5: HEP80_02425, HEP80_20035; NAD(P)H-quinone oxidoreductase subunit H: HEP80_01860; NAD(P)H-quinone oxidoreductase subunit K: nuoB (HEP80_09330); NAD(P)H-quinone oxidoreductase subunit L: ndhL (HEP80_03980); NAD(P)H-quinone oxidoreductase subunit M: ndhM (HEP80_23455).
Plastoquinone + H2O => Plastoquinol + Oxygen. 2 H2O + 2 Plastoquinone + 4 hn <=> Oxygen + 2 Plastoquinol (R09503, EC 1.10.3.9). Catalysed by photosystem II P680 reaction center D1 protein: psbA (HEP80_13830), psbA (HEP80_14820), psbA (HEP80_19555); photosystem II P680 reaction center D2 protein: psbD (HEP80_08175), psbD (HEP80_15720).
Reduced plastocyanin + Oxidized ferredoxin => Oxidized plastocyanin + Reduced ferredoxin. Reduced plastocyanin + Oxidized ferredoxin + hn <=> Oxidized plastocyanin + Reduced ferredoxin (R09542, EC 1.97.1.12). Catalysed by photosystem I P700 chlorophyll a apoprotein A1: psaA (HEP80_09235); photosystem I P700 chlorophyll a apoprotein A2: psaB (HEP80_09240); photosystem I iron-sulfur center: psaC (HEP80_15915).
2-Oxoadipate <=> Glutaryl-CoA. 2-Oxoadipate + CoA + NAD+ <=> Glutaryl-CoA + CO2 + NADH + H+ (R01933, EC 1.2.1.-). Catalysed by dihydrolipoyl dehydrogenase: lpdA.
Malonyl-[acyl-carrier protein] + Hexadecanoyl-[acp] <=> 3-Oxostearoyl-[acp]. Hexadecanoyl-[acp] + Malonyl-[acyl-carrier protein] <=> 3-Oxostearoyl-[acp] + Acyl-carrier protein + CO2 (R07762, EC 2.3.1.179). Catalysed by 3-oxoacyl-[acyl-carrier-protein] synthase II: HEP80_15735.
(3R)-3-Hydroxyoctadecanoyl-[acyl-carrier protein] <=> (2E)-Octadecenoyl-[acp]. (3R)-3-Hydroxyoctadecanoyl-[acyl-carrier protein] <=> (2E)-Octadecenoyl-[acp] + H2O (R07764, EC 2.3.1.-, 4.2.1.-). Catalysed by 3-hydroxyacyl-[acyl-carrier-protein] dehydratase: fabZ.
(2E)-Octadecenoyl-[acp] <=> Octadecanoyl-[acyl-carrier protein]. (2E)-Octadecenoyl-[acp] + NADH + H+ <=> Octadecanoyl-[acyl-carrier protein] + NAD+ (R07765, EC 1.3.1.9). Catalysed by enoyl-[acyl-carrier protein] reductase I: fabI.
2,5-Dichloro-4-oxohex-2-enedioate <=> 2,5-Dichloro-carboxymethylenebut-2-en-4-olide. 2,5-Dichloro-carboxymethylenebut-2-en-4-olide + H2O <=> 2,5-Dichloro-4-oxohex-2-enedioate (R06835, EC 3.1.1.45). Catalysed by carboxymethylenebutenolidase: HEP80_13130, HEP80_24110.
L-Glutamate <=> L-Glutamine. L-Glutamine + H2O <=> L-Glutamate + Ammonia (R00256, EC 3.5.1.2, 6.3.5.5). Catalysed by glutaminase: glsA (HEP80_09225); carbamoyl-phosphate synthase large subunit: carB; carbamoyl-phosphate synthase small subunit: carA; phosphoribosylformylglycinamidine synthase subunit PurQ / glutaminase: purQ.
L-Glutamate <=> (S)-1-Pyrroline-5-carboxylate. (S)-1-Pyrroline-5-carboxylate + NAD+ + 2 H2O <=> L-Glutamate + NADH + H+ (R00707, EC 1.2.1.88). Catalysed by RHH-type transcriptional regulator, proline utilization regulon repressor / proline dehydrogenase / delta 1-pyrroline-5-carboxylate dehydrogenase: pruA.
(4R)-4-Hydroxy-2-oxoglutarate <=> L-erythro-4-Hydroxyglutamate. L-erythro-4-Hydroxyglutamate + 2-Oxoglutarate <=> (4R)-4-Hydroxy-2-oxoglutarate + L-Glutamate (R05052, EC 2.6.1.1). Catalysed by aspartate aminotransferase: HEP80_07460.
L-erythro-4-Hydroxyglutamate <=> L-1-Pyrroline-3-hydroxy-5-carboxylate. L-1-Pyrroline-3-hydroxy-5-carboxylate + NAD+ + 2 H2O <=> L-erythro-4-Hydroxyglutamate + NADH + H+ (R04444, EC 1.2.1.88). Catalysed by RHH-type transcriptional regulator, proline utilization regulon repressor / proline dehydrogenase / delta 1-pyrroline-5-carboxylate dehydrogenase: pruA.
L-erythro-4-Hydroxyglutamate <=> L-1-Pyrroline-3-hydroxy-5-carboxylate. L-1-Pyrroline-3-hydroxy-5-carboxylate + NADP+ + 2 H2O <=> L-erythro-4-Hydroxyglutamate + NADPH + H+ (R04445, EC 1.2.1.88). Catalysed by RHH-type transcriptional regulator, proline utilization regulon repressor / proline dehydrogenase / delta 1-pyrroline-5-carboxylate dehydrogenase: pruA.
L-erythro-4-Hydroxyglutamate <=> L-4-Hydroxyglutamate semialdehyde. L-erythro-4-Hydroxyglutamate + NADH + H+ <=> L-4-Hydroxyglutamate semialdehyde + NAD+ + H2O (R05051, EC 1.2.1.88). Catalysed by RHH-type transcriptional regulator, proline utilization regulon repressor / proline dehydrogenase / delta 1-pyrroline-5-carboxylate dehydrogenase: pruA.
Glyoxylate <=> Glycolate. Glycolate + Acceptor <=> Glyoxylate + Reduced acceptor (R00476, EC 1.1.99.14). Catalysed by glycolate dehydrogenase FAD-linked subunit: glcD; glycolate dehydrogenase iron-sulfur subunit: HEP80_08690.
Acetate <=> Acetyl adenylate. ATP + Acetate <=> Diphosphate + Acetyl adenylate (R00316, EC 6.2.1.1). Catalysed by acetyl-CoA synthetase: acs.
Acetyl adenylate <=> Acetyl-CoA. Acetyl adenylate + CoA <=> AMP + Acetyl-CoA (R00236, EC 6.2.1.1). Catalysed by acetyl-CoA synthetase: acs.
L-Cysteate <=> 3-Sulfopyruvate. L-Cysteate + 2-Oxoglutarate <=> 3-Sulfopyruvate + L-Glutamate (R02433, EC 2.6.1.1). Catalysed by aspartate aminotransferase: HEP80_07460.
3-Sulfinylpyruvate <=> 3-Sulfino-L-alanine. 3-Sulfino-L-alanine + 2-Oxoglutarate <=> 3-Sulfinylpyruvate + L-Glutamate (R02619, EC 2.6.1.1). Catalysed by aspartate aminotransferase: HEP80_07460.
Mercaptopyruvate <=> L-Cysteine. L-Cysteine + 2-Oxoglutarate <=> Mercaptopyruvate + Glutamate (R00896, EC 2.6.1.1). Catalysed by aspartate aminotransferase: HEP80_07460.
Oxaloacetate <=> L-Aspartate. L-Aspartate + H2O + Oxygen <=> Oxaloacetate + Ammonia + Hydrogen peroxide (R00357, EC 1.4.3.16). Catalysed by L-aspartate oxidase: nadB.
2-Oxoglutarate <=> Succinyl-CoA. 2-Oxoglutarate + CoA + NAD+ <=> Succinyl-CoA + CO2 + NADH + H+ (R08549, EC 1.2.1.105). Catalysed by dihydrolipoyl dehydrogenase: lpdA.
D-Glutamate <=> D-Glutamine. D-Glutamine + H2O <=> D-Glutamate + Ammonia (R01579, EC 3.5.1.2). Catalysed by glutaminase: glsA; phosphoribosylformylglycinamidine synthase subunit PurQ / glutaminase: purQ.
(S)-3-Hydroxyisobutyrate <=> (S)-Methylmalonate semialdehyde. (S)-3-Hydroxyisobutyrate + NAD+ <=> (S)-Methylmalonate semialdehyde + NADH + H+ (R05066, EC 1.1.1.31). Catalysed by 3-hydroxyisobutyrate dehydrogenase: HEP80_02945.
Phenylpyruvate <=> 2-Benzylmalic acid. Phenylpyruvate + Acetyl-CoA + H2O <=> 2-Benzylmalic acid + CoA (R10500, EC 2.3.3.-). Catalysed by benzylmalate synthase: HEP80_02525.
2-Benzylmalic acid <=> 3-Benzylmalic acid (R10501, EC 4.2.1.-). Catalysed by 3-benzylmalate isomerase: HEP80_02560.
3-Benzylmalic acid <=> 2-Oxo-4-phenylbutyric acid. 3-Benzylmalic acid + NAD+ <=> 2-Oxo-4-phenylbutyric acid + CO2 + NADH + H+ (R10502, EC 1.1.1.-). Catalysed by 3-benzylmalate dehydrogenase: HEP80_02565.
Itaconate <=> Itaconyl-CoA. ATP + Itaconate + CoA <=> ADP + Orthophosphate + Itaconyl-CoA (R02404, EC 6.2.1.5). Catalysed by succinyl-CoA synthetase beta subunit: HEP80_18240.
Xanthosine 5'-phosphate <=> Xanthosine. Xanthosine 5'-phosphate + H2O <=> Xanthosine + Orthophosphate (R02719, EC 3.1.3.5). Catalysed by 5'/3'-nucleotidase: surE.
GTP <=> dGTP. dGTP + Thioredoxin disulfide + H2O <=> GTP + Thioredoxin (R02020, EC 1.17.4.2). Catalysed by ribonucleotide reductase, class II: nrdJ (HEP80_13155).
dGTP <=> dGMP. dGTP + H2O <=> dGMP + Diphosphate (R01855, EC 3.6.1.-). Catalysed by XTP/dITP diphosphohydrolase: rdgB (HEP80_13505).
Deoxyguanosine <=> dGMP. dGMP + H2O <=> Deoxyguanosine + Orthophosphate (R01968, EC 3.1.3.5). Catalysed by 5'/3'-nucleotidase: surE.
Tetrahydrofolate <=> 10-Formyltetrahydrofolate. 10-Formyltetrahydrofolate + H2O <=> Formate + Tetrahydrofolate (R00944, EC 3.5.1.10). Catalysed by formyltetrahydrofolate deformylase: purU (HEP80_05800).
Sulfate <=> Adenylyl sulfate. ADP + Sulfate <=> Orthophosphate + Adenylyl sulfate (R00530, EC 2.7.7.5). Catalysed by sulfate adenylyltransferase (ADP) / ATP adenylyltransferase: HEP80_01695.
Adenylyl sulfate <=> P1,P4-Bis(5'-adenosyl)tetraphosphate. Adenylyl sulfate + ATP <=> Sulfate + P1,P4-Bis(5'-adenosyl)tetraphosphate (R01618, EC 2.7.7.53). Catalysed by sulfate adenylyltransferase (ADP) / ATP adenylyltransferase: HEP80_01695.
Adenosine <=> Adenine. Adenosine + Orthophosphate <=> Adenine + alpha-D-Ribose 1-phosphate (R01561, EC 2.4.2.1). Catalysed by purine-nucleoside/S-methyl-5'-thioadenosine phosphorylase / adenosine deaminase: pgeF.
P1,P4-Bis(5'-adenosyl)tetraphosphate <=> ADP. ADP + ATP <=> Orthophosphate + P1,P4-Bis(5'-adenosyl)tetraphosphate (R00126, EC 2.7.7.53). Catalysed by sulfate adenylyltransferase (ADP) / ATP adenylyltransferase: HEP80_01695.
ATP <=> dATP. dATP + Thioredoxin disulfide + H2O <=> ATP + Thioredoxin (R02014, EC 1.17.4.2). Catalysed by ribonucleotide reductase, class II: nrdJ.
dAMP <=> Deoxyadenosine. dAMP + H2O <=> Deoxyadenosine + Orthophosphate (R02088, EC 3.1.3.5). Catalysed by 5'/3'-nucleotidase: surE.
Phytyl diphosphate <=> Geranylgeranyl diphosphate. Geranylgeranyl diphosphate + 3 H+ + 3 NADPH <=> Phytyl diphosphate + 3 NADP+ (R02063, EC 1.3.1.83). Catalysed by geranylgeranyl diphosphate/geranylgeranyl-bacteriochlorophyllide a reductase: chlP (HEP80_19655).
Hypoxanthine <=> Adenine. Adenine + H2O <=> Hypoxanthine + Ammonia (R01244, EC 3.5.4.2). Catalysed by adenine deaminase: ade (HEP80_22895).
Dimethylallyl diphosphate <=> tRNA containing 6-isopentenyladenosine. Dimethylallyl diphosphate + tRNA adenine <=> Diphosphate + tRNA containing 6-isopentenyladenosine (R01122, EC 2.5.1.75). Catalysed by tRNA dimethylallyltransferase: miaA (HEP80_12420).
3-Methyl-2-oxobutanoic acid <=> L-Valine. L-Valine + Pyruvate <=> 3-Methyl-2-oxobutanoic acid + L-Alanine (R01215, EC 2.6.1.66). Catalysed by valine--pyruvate aminotransferase: HEP80_13140.
D-Fructose 1-phosphate <=> Glycerone phosphate. D-Fructose 1-phosphate <=> Glycerone phosphate + D-Glyceraldehyde (R02568, EC 4.1.2.13). Catalysed by fructose-bisphosphate aldolase, class II: fba.
beta-D-Glucose <=> beta-D-Glucose 6-phosphate. ATP + beta-D-Glucose <=> ADP + beta-D-Glucose 6-phosphate (R01600, EC 2.7.1.2). Catalysed by glucokinase: HEP80_07070.
CMP <=> Cytidine. CMP + H2O <=> Cytidine + Orthophosphate (R00511, EC 3.1.3.5). Catalysed by 5'/3'-nucleotidase: surE.
CTP <=> dCTP. dCTP + Thioredoxin disulfide + H2O <=> CTP + Thioredoxin (R02022, EC 1.17.4.2). Catalysed by ribonucleotide reductase, class II: nrdJ.
dUTP <=> UTP. dUTP + Thioredoxin disulfide + H2O <=> UTP + Thioredoxin (R02023, EC 1.17.4.2). Catalysed by ribonucleotide reductase, class II: nrdJ.
dUDP <=> dUMP. ATP + dUMP <=> ADP + dUDP (R02098, EC 2.7.4.9). Catalysed by dTMP kinase: HEP80_09745.
Chitobiose <=> N-Acetyl-D-glucosamine. Chitobiose + H2O <=> 2 N-Acetyl-D-glucosamine (R00022, EC 3.2.1.52). Catalysed by beta-N-acetylhexosaminidase: nagZ (HEP80_11620).
Protoporphyrin <=> Magnesium protoporphyrin. ATP + Protoporphyrin + Magnesium cation + H2O <=> ADP + Orthophosphate + Magnesium protoporphyrin + 2 H+ (R03877, EC 6.6.1.1). Catalysed by magnesium chelatase subunit D: bchD (HEP80_06440); magnesium chelatase subunit I: bchI (HEP80_14945).
Magnesium protoporphyrin <=> Magnesium protoporphyrin monomethyl ester. S-Adenosyl-L-methionine + Magnesium protoporphyrin <=> S-Adenosyl-L-homocysteine + Magnesium protoporphyrin monomethyl ester (R04237, EC 2.1.1.11). Catalysed by magnesium-protoporphyrin O-methyltransferase: HEP80_04850.
Links NADPH + Magnesium protoporphyrin monomethyl ester and NADP+ + Divinylprotochlorophyllide. Magnesium protoporphyrin monomethyl ester + 3 NADPH + 3 H+ + 3 Oxygen <=> Divinylprotochlorophyllide + 3 NADP+ + 5 H2O (R10068, EC 1.14.13.81). Catalysed by magnesium-protoporphyrin IX monomethyl ester (oxidative) cyclase: acsF (HEP80_02640), acsF (HEP80_24665).
Chlorophyllide <=> Chlorophyll a. Chlorophyllide + Phytyl diphosphate <=> Chlorophyll a + Diphosphate (R06284, EC 2.5.1.62). Catalysed by chlorophyll/bacteriochlorophyll a synthase: chlG (HEP80_15585).
Heme O <=> Heme A. Heme O + H2O + 2 Acceptor <=> Heme A + 2 Reduced acceptor (R07412, EC 1.17.99.9). Catalysed by heme a synthase: HEP80_10620.
Hydroxyproline <=> L-1-Pyrroline-3-hydroxy-5-carboxylate. Hydroxyproline + NAD+ <=> L-1-Pyrroline-3-hydroxy-5-carboxylate + NADH + H+ (R03291, EC 1.5.1.2). Catalysed by pyrroline-5-carboxylate reductase: proC.
Hydroxyproline <=> L-1-Pyrroline-3-hydroxy-5-carboxylate. Hydroxyproline + NADP+ <=> L-1-Pyrroline-3-hydroxy-5-carboxylate + NADPH + H+ (R03293, EC 1.5.1.2). Catalysed by pyrroline-5-carboxylate reductase: proC.
UMP <=> Uridine. UMP + H2O <=> Uridine + Orthophosphate (R00963, EC 3.1.3.5). Catalysed by 5'/3'-nucleotidase: surE.
UMP <=> Uracil. UMP + Diphosphate <=> Uracil + 5-Phospho-alpha-D-ribose 1-diphosphate (R00966, EC 2.4.2.9). Catalysed by uracil phosphoribosyltransferase: upp (HEP80_18205); pyrimidine operon attenuation protein / uracil phosphoribosyltransferase: pyrR (HEP80_09520).
Thiamin diphosphate <=> Thiamin monophosphate. Thiamin diphosphate + H2O <=> Thiamin monophosphate + Orthophosphate (R00615, EC 3.6.1.-). Catalysed by ribosome biogenesis GTPase / thiamine phosphate phosphatase: rsgA.
Links Ubiquinol and Ubiquinone. 2 Ubiquinol + Oxygen + 4 H+ <=> 2 Ubiquinone + 2 H2O + 4 H+ (R11325, EC 7.1.1.7). Catalysed by cytochrome bd ubiquinol oxidase subunit II: cydB (HEP80_06695).
Undecaprenyl-diphospho-N-acetylmuramoyl-L-alanyl-D-glutamyl-meso-2,6-diaminopimeloyl-D-alanyl-D-alanine <=> Undecaprenyl-diphospho-N-acetylmuramoyl-(N-acetylglucosamine)-L-alanyl-D-glutamyl-meso-2,6-diaminopimeloyl-D-alanyl-D-alanine. Undecaprenyl-diphospho-N-acetylmuramoyl-L-alanyl-D-glutamyl-meso-2,6-diaminopimeloyl-D-alanyl-D-alanine + UDP-N-acetyl-alpha-D-glucosamine <=> Undecaprenyl-diphospho-N-acetylmuramoyl-(N-acetylglucosamine)-L-alanyl-D-glutamyl-meso-2,6-diaminopimeloyl-D-alanyl-D-alanine + UDP (R05032, EC 2.4.1.227). Catalysed by UDP-N-acetylglucosamine--N-acetylmuramyl-(pentapeptide) pyrophosphoryl-undecaprenol N-acetylglucosamine transferase: murG (HEP80_03805).
3,4-Dihydroxy-L-phenylalanine <=> L-Tyrosine. L-Tyrosine + Hydrogen peroxide <=> 3,4-Dihydroxy-L-phenylalanine + H2O (R12611, EC 1.11.2.6). Catalysed by L-tyrosine peroxygenase: HEP80_12465.
Nicotinate D-ribonucleotide <=> Nicotinate D-ribonucleoside. Nicotinate D-ribonucleotide + H2O <=> Nicotinate D-ribonucleoside + Orthophosphate (R03346, EC 3.1.3.5). Catalysed by 5'/3'-nucleotidase: surE.
NAD+ <=> NADP+. NADPH + NAD+ + H+ <=> NADP+ + NADH + H+ (R13176, EC 7.1.1.1). Catalysed by proton-translocating NAD(P)+ transhydrogenase subunit beta: HEP80_12355.
dGDP <=> dGMP. ATP + dGMP <=> ADP + dGDP (R02090, EC 2.7.4.8). Catalysed by guanylate kinase: gmk.
L-Alanine <=> Pyruvate. L-Alanine + NAD+ + H2O <=> Pyruvate + Ammonia + NADH + H+ (R00396, EC 1.4.1.1). Catalysed by alanine dehydrogenase: ald (HEP80_13530).
Indole <=> L-Tryptophan. L-Serine + Indole <=> L-Tryptophan + H2O (R00674, EC 4.2.1.20). Catalysed by tryptophan synthase alpha chain: trpA.
Thymidine <=> dTMP. dTMP + H2O <=> Thymidine + Orthophosphate (R01569, EC 3.1.3.5). Catalysed by 5'/3'-nucleotidase: surE.
7,8-Diaminononanoate <=> 8-Amino-7-(carboxyamino)nonanoate. 7,8-Diaminononanoate + CO2 <=> 8-Amino-7-(carboxyamino)nonanoate (R12933, EC 6.3.3.3). Catalysed by dethiobiotin synthetase: bioD.
Urea <=> HCO3-. Urea + 2 H2O <=> HCO3- + 2 Ammonia (R13420, EC 3.5.1.5). Catalysed by urease subunit alpha: ureC (HEP80_04330); urease subunit beta: HEP80_04335; urease subunit gamma: ureA (HEP80_04345).
Maltose <=> D-Glucose. Amylose + n D-Glucose <=> n Maltose (R05196, EC 2.4.1.25). Catalysed by 4-alpha-glucanotransferase: malQ.
Propanoate <=> Propanoyl-CoA. ATP + Propanoate + CoA <=> AMP + Diphosphate + Propanoyl-CoA (R00925, EC 6.2.1.1). Catalysed by acetyl-CoA synthetase: acs.
L-Glutamate 5-semialdehyde <=> L-Glutamate. L-Glutamate 5-semialdehyde + NAD+ + H2O <=> L-Glutamate + NADH + H+ (R00245, EC 1.2.1.88). Catalysed by RHH-type transcriptional regulator, proline utilization regulon repressor / proline dehydrogenase / delta 1-pyrroline-5-carboxylate dehydrogenase: pruA.
sn-Glycerol 3-phosphate <=> Glycerone phosphate. sn-Glycerol 3-phosphate + NAD+ <=> Glycerone phosphate + NADH + H+ (R00842, EC 1.1.1.94). Catalysed by glycerol-3-phosphate dehydrogenase (NAD(P)+): HEP80_16060.
sn-Glycerol 3-phosphate <=> Glycerone phosphate. sn-Glycerol 3-phosphate + NADP+ <=> Glycerone phosphate + NADPH + H+ (R00844, EC 1.1.1.94). Catalysed by glycerol-3-phosphate dehydrogenase (NAD(P)+): HEP80_16060.
sn-Glycerol 3-phosphate <=> 1-Acyl-sn-glycerol 3-phosphate. Acyl phosphate + sn-Glycerol 3-phosphate <=> 1-Acyl-sn-glycerol 3-phosphate + Orthophosphate (R12241, EC 2.3.1.275). Catalysed by acyl phosphate:glycerol-3-phosphate acyltransferase: plsY (HEP80_18275).
1,2-Diacyl-sn-glycerol <=> Phosphatidate. ATP + 1,2-Diacyl-sn-glycerol <=> ADP + Phosphatidate (R02240, EC 2.7.1.107). Catalysed by diacylglycerol kinase (ATP): HEP80_06810.
1,2-Diacyl-sn-glycerol <=> 3-D-Glucosyl-1,2-diacylglycerol. UDP-glucose + 1,2-Diacyl-sn-glycerol <=> UDP + 3-D-Glucosyl-1,2-diacylglycerol (R02689, EC 2.4.1.336). Catalysed by 1,2-diacylglycerol 3-beta-glucosyltransferase: HEP80_21795.
N-Acetyl-D-glucosamine 6-phosphate <=> D-Glucosamine 6-phosphate. N-Acetyl-D-glucosamine 6-phosphate + H2O <=> D-Glucosamine 6-phosphate + Acetate (R02059, EC 3.5.1.25). Catalysed by N-acetylglucosamine-6-phosphate deacetylase: nagA (HEP80_04665).
N-Acetyl-D-glucosamine 6-phosphate <=> N-Acetylmuramic acid 6-phosphate. (R)-Lactate + N-Acetyl-D-glucosamine 6-phosphate <=> N-Acetylmuramic acid 6-phosphate + H2O (R08555, EC 4.2.1.126). Catalysed by N-acetylmuramic acid 6-phosphate etherase: murQ (HEP80_17610).
CDP-diacylglycerol <=> Phosphatidylglycerophosphate. CDP-diacylglycerol + sn-Glycerol 3-phosphate <=> CMP + Phosphatidylglycerophosphate (R01801, EC 2.7.8.5). Catalysed by CDP-diacylglycerol---glycerol-3-phosphate 3-phosphatidyltransferase: pgsA (HEP80_07695).
D-Glucose 6-phosphate <=> D-Glucose. ATP + D-Glucose <=> ADP + D-Glucose 6-phosphate (R00299, EC 2.7.1.2). Catalysed by glucokinase: HEP80_07070.
Glutathione disulfide <=> Glutathione. 2 Glutathione + NADP+ <=> Glutathione disulfide + NADPH + H+ (R00115, EC 1.8.1.7). Catalysed by glutathione reductase (NADPH): gor (HEP80_23120).
4-Hydroxy-2-oxoglutarate <=> Glyoxylate. 4-Hydroxy-2-oxoglutarate <=> Pyruvate + Glyoxylate (R00470, EC 4.1.3.42). Catalysed by 2-dehydro-3-deoxyphosphogluconate aldolase / (4S)-4-hydroxy-2-oxoglutarate aldolase: HEP80_01135.
L-Asparagine <=> L-Aspartate. ATP + L-Aspartate + L-Glutamine + H2O <=> AMP + Diphosphate + L-Asparagine + L-Glutamate (R00578, EC 6.3.5.4). Catalysed by asparagine synthase (glutamine-hydrolysing): HEP80_06425.
ITP <=> IMP. ITP + H2O <=> IMP + Diphosphate (R00720, EC 3.6.1.66). Catalysed by XTP/dITP diphosphohydrolase: rdgB.
ITP <=> IDP. ATP + IDP <=> ADP + ITP (R00722, EC 2.7.4.6). Catalysed by nucleoside-diphosphate kinase: ndk.
ADP-ribose <=> D-Ribose 5-phosphate. ADP-ribose + H2O <=> AMP + D-Ribose 5-phosphate (R01054, EC 3.6.1.13, 3.6.1.-). Catalysed by ADP-ribose diphosphatase: HEP80_07105.
Acyl-[acyl-carrier protein] <=> trans-2,3-Dehydroacyl-[acyl-carrier protein]. Acyl-[acyl-carrier protein] + NADP+ <=> trans-2,3-Dehydroacyl-[acyl-carrier protein] + NADPH + H+ (R01404, EC 1.3.1.10). Catalysed by enoyl-[acyl-carrier protein] reductase I: fabI.
Deoxycytidine <=> dCMP. dCMP + H2O <=> Deoxycytidine + Orthophosphate (R01664, EC 3.1.3.5). Catalysed by 5'/3'-nucleotidase: surE.
(R)-S-Lactoylglutathione <=> (R)-Lactate. (R)-S-Lactoylglutathione + H2O <=> Glutathione + (R)-Lactate (R01736, EC 3.1.2.6). Catalysed by hydroxyacylglutathione hydrolase: gloB (HEP80_24805).
Nicotinamide-beta-riboside <=> Nicotinamide D-ribonucleotide. Nicotinamide D-ribonucleotide + H2O <=> Nicotinamide-beta-riboside + Orthophosphate (R02323, EC 3.1.3.5). Catalysed by 5'/3'-nucleotidase: surE.
Deoxyuridine <=> dUMP. dUMP + H2O <=> Deoxyuridine + Orthophosphate (R02102, EC 3.1.3.5). Catalysed by 5'/3'-nucleotidase: surE.
(R)-S-Lactoylglutathione <=> Methylglyoxal. (R)-S-Lactoylglutathione <=> Glutathione + Methylglyoxal (R02530, EC 4.4.1.5). Catalysed by lactoylglutathione lyase: gloA (HEP80_15940).
2-Deoxy-D-ribose 5-phosphate <=> D-Glyceraldehyde 3-phosphate. 2-Deoxy-D-ribose 5-phosphate <=> D-Glyceraldehyde 3-phosphate + Acetaldehyde (R01066, EC 4.1.2.4). Catalysed by deoxyribose-phosphate aldolase: deoC (HEP80_24180).
(3R)-3-Hydroxyacyl-[acyl-carrier protein] <=> trans-2,3-Dehydroacyl-[acyl-carrier protein]. (3R)-3-Hydroxyacyl-[acyl-carrier protein] <=> trans-2,3-Dehydroacyl-[acyl-carrier protein] + H2O (R10208, EC 4.2.1.59). Catalysed by 3-hydroxyacyl-[acyl-carrier-protein] dehydratase: fabZ.
UDP-N-acetylmuramoyl-L-alanine <=> UDP-N-acetylmuramoyl-L-alanyl-D-glutamate. ATP + UDP-N-acetylmuramoyl-L-alanine + D-Glutamate <=> ADP + Orthophosphate + UDP-N-acetylmuramoyl-L-alanyl-D-glutamate (R02783, EC 6.3.2.9). Catalysed by UDP-N-acetylmuramoylalanine--D-glutamate ligase: HEP80_02155.
MurAc(oyl-L-Ala-D-gamma-Glu-L-Lys-D-Ala-D-Ala)-diphospho-undecaprenol <=> Undecaprenyl-diphospho-N-acetylmuramoyl-(N-acetylglucosamine)-L-alanyl-gamma-D-glutamyl-L-lysyl-D-alanyl-D-alanine. MurAc(oyl-L-Ala-D-gamma-Glu-L-Lys-D-Ala-D-Ala)-diphospho-undecaprenol + UDP-N-acetyl-alpha-D-glucosamine <=> Undecaprenyl-diphospho-N-acetylmuramoyl-(N-acetylglucosamine)-L-alanyl-gamma-D-glutamyl-L-lysyl-D-alanyl-D-alanine + UDP (R05662, EC 2.4.1.227). Catalysed by UDP-N-acetylglucosamine--N-acetylmuramyl-(pentapeptide) pyrophosphoryl-undecaprenol N-acetylglucosamine transferase: murG.
XTP <=> Xanthosine 5'-phosphate. XTP + H2O <=> Xanthosine 5'-phosphate + Diphosphate (R02720, EC 3.6.1.66). Catalysed by XTP/dITP diphosphohydrolase: rdgB.
3'-AMP <=> Adenosine. 3'-AMP + H2O <=> Adenosine + Orthophosphate (R01562, EC 3.1.3.6). Catalysed by 5'/3'-nucleotidase: surE.
3'-UMP <=> Uridine. 3'-UMP + H2O <=> Uridine + Orthophosphate (R01877, EC 3.1.3.6). Catalysed by 5'/3'-nucleotidase: surE.
Carbamate <=> Carbamoyl phosphate. ATP + Carbamate <=> ADP + Carbamoyl phosphate (R01395, EC 6.3.5.5). Catalysed by carbamoyl-phosphate synthase large subunit: carB; carbamoyl-phosphate synthase small subunit: carA.
Glutaminyl-tRNA <=> L-Glutamyl-tRNA(Gln). Glutaminyl-tRNA + L-Glutamate + Orthophosphate + ADP <=> L-Glutamyl-tRNA(Gln) + L-Glutamine + ATP + H2O (R03905, EC 6.3.5.7). Catalysed by aspartyl-tRNA(Asn)/glutamyl-tRNA(Gln) amidotransferase subunit A: gatA (HEP80_02090); aspartyl-tRNA(Asn)/glutamyl-tRNA(Gln) amidotransferase subunit B: gatB (HEP80_11080); aspartyl-tRNA(Asn)/glutamyl-tRNA(Gln) amidotransferase subunit C: gatC (HEP80_12250).
3'-CMP <=> Cytidine. 3'-CMP + H2O <=> Cytidine + Orthophosphate (R02370, EC 3.1.3.6). Catalysed by 5'/3'-nucleotidase: surE.
Selenohomocysteine <=> L-Selenomethionine. Selenohomocysteine + 5-Methyltetrahydropteroyltri-L-glutamate <=> L-Selenomethionine + Tetrahydropteroyltri-L-glutamate (R09365, EC 2.1.1.13). Catalysed by 5-methyltetrahydrofolate--homocysteine methyltransferase: metH.
Guanosine 3'-phosphate <=> Guanosine. Guanosine 3'-phosphate + H2O <=> Guanosine + Orthophosphate (R02148, EC 3.1.3.6). Catalysed by 5'/3'-nucleotidase: surE.
cis-2-Chloro-4-carboxymethylenebut-2-en-1,4-olide <=> 2-Chloromaleylacetate. cis-2-Chloro-4-carboxymethylenebut-2-en-1,4-olide + H2O <=> 2-Chloromaleylacetate (R05511, EC 3.1.1.45). Catalysed by carboxymethylenebutenolidase: HEP80_13130, HEP80_24110.
Cobalt-precorrin 3 <=> Cobalt-precorrin 4. Cobalt-precorrin 3 + S-Adenosyl-L-methionine <=> Cobalt-precorrin 4 + S-Adenosyl-L-homocysteine (R05809, EC 2.1.1.131). Catalysed by cobalt-precorrin 5A hydrolase / cobalt-factor III methyltransferase / precorrin-3B C17-methyltransferase: cobJ.
4-Fluoromuconolactone <=> 2-Maleylacetate. 4-Fluoromuconolactone + H2O <=> 2-Maleylacetate + Hydrofluoric acid (R08121, EC 3.1.1.45). Catalysed by carboxymethylenebutenolidase: HEP80_13130, HEP80_24110.
Chlorophyll b <=> Chlorophyllide b. Chlorophyllide b + Phytyl diphosphate <=> Chlorophyll b + Diphosphate (R09067, EC 2.5.1.62). Catalysed by chlorophyll/bacteriochlorophyll a synthase: chlG.
gamma-L-Glutamyl-L-2-aminobutyrate <=> Ophthalmate. ATP + gamma-L-Glutamyl-L-2-aminobutyrate + Glycine <=> ADP + Orthophosphate + Ophthalmate (R10994, EC 6.3.2.3). Catalysed by glutathione synthase: gshB.
Acyl-[acyl-carrier protein] <=> Acyl phosphate. Acyl-[acyl-carrier protein] + Orthophosphate <=> Acyl phosphate + Acyl-carrier protein (R12240, EC 2.3.1.274). Catalysed by phosphate acyltransferase: plsX (HEP80_20835).
Acyl-[acyl-carrier protein] + Malonyl-[acyl-carrier protein] <=> 3-Oxoacyl-[acyl-carrier protein] + CO2 + Acyl-carrier protein (R02768, EC 2.3.1.179). Catalysed by 3-oxoacyl-[acyl-carrier-protein] synthase II: HEP80_15735.

[Other genes on the map]
apcB (HEP80_11515): allophycocyanin beta subunit [K02093]
HEP80_11510: photosystem I reaction center subunit XII [K02094]
apcB (HEP80_02725): phycobilisome core component [K02097]
HEP80_11555: F0F1 ATP synthase subunit B' [K02109]
atpE (HEP80_11560): F-type H+-transporting ATPase subunit c [K02110]
atpD (HEP80_03725): F-type H+/Na+-transporting ATPase subunit beta [K02112; EC 7.1.2.2, 7.2.2.1]
ctaD (HEP80_01750): cytochrome c oxidase subunit I [K02274; EC 7.1.1.9]
ctaD (HEP80_10610): cytochrome c oxidase subunit I [K02274; EC 7.1.1.9]
cpcA (HEP80_07205): phycocyanin alpha chain [K02284]
HEP80_07210: phycocyanin subunit beta [K02285]
HEP80_07195: phycobilisome linker polypeptide [K02287]
HEP80_07170: phycobilisome rod-core linker polypeptide CpcG2 [K02290]
HEP80_07175: phycobilisome rod-core linker polypeptide CpcG2 [K02290]
HEP80_14125: apocytochrome f [K02634]
petD (HEP80_12025): cytochrome b6-f complex subunit 4 [K02637]
petG (HEP80_10065): cytochrome b6-f complex subunit 5 [K02640]
petL (HEP80_09210): cytochrome b6-f complex subunit 6 [K02642]
petM (HEP80_09860): cytochrome b6-f complex subunit 7 [K02643]
psaI (HEP80_09390): photosystem I subunit VIII [K02696]
psaK (HEP80_00905): photosystem I subunit X [K02698]
psaK (HEP80_24635): photosystem I subunit X [K02698]
psaX (HEP80_21150): photosystem I 4.8kDa protein [K02702]
psbB (HEP80_16890): photosystem II CP47 chlorophyll apoprotein [K02704]
psbC (HEP80_15715): photosystem II CP43 chlorophyll apoprotein [K02705]
psbE (HEP80_09365): photosystem II cytochrome b559 subunit alpha [K02707]
psbH (HEP80_00530): photosystem II PsbH protein [K02709]
HEP80_22255: Photosystem II manganese-stabilizing polypeptide [K02716]
psbU (HEP80_08445): photosystem II PsbU protein [K02719]
psbZ (HEP80_24265): photosystem II PsbZ protein [K02724]
HEP80_13350: penicillin-binding protein 2 [K03587; EC 3.4.16.4]
petN (HEP80_11305): cytochrome b6-f complex subunit 8 [K03689]
pbpC (HEP80_13485): penicillin-binding protein 1C [K05367; EC 2.4.99.28]
mrdA (HEP80_14310): penicillin-binding protein 2 [K05515; EC 3.4.16.4]
psb27 (HEP80_11250): photosystem II Psb27 protein [K08902]

[Modules complete in this genome]
Lysine biosynthesis, DAP aminotransferase pathway, aspartate => lysine (M00527)
Cysteine biosynthesis, serine => cysteine (M00021)
Ornithine biosynthesis, glutamate => ornithine (M00028)
De novo purine biosynthesis, PRPP + glutamine => IMP (M00048)
Adenine ribonucleotide biosynthesis, IMP => ADP,ATP (M00049)
beta-Oxidation, acyl-CoA synthesis (M00086)
NAD(P)H:quinone oxidoreductase, chloroplasts and cyanobacteria (M00145)
Citrate cycle, first carbon oxidation, oxaloacetate => 2-oxoglutarate (M00010)
Glycolysis, core module involving three-carbon compounds (M00002)
Glycolysis (Embden-Meyerhof pathway), glucose => pyruvate (M00001)
Pentose phosphate pathway, non-oxidative phase, fructose-6P => ribose-5P (M00007)
Proline biosynthesis, glutamate => proline (M00015)
Coenzyme A biosynthesis, pantothenate => CoA (M00120)
Heme biosynthesis, plants and bacteria, glutamate => heme (M00121)
C5 isoprenoid biosynthesis, non-mevalonate pathway (M00096)
Cytochrome c oxidase, prokaryotes (M00155)
Glycine cleavage system (M00621)
F-type ATPase, prokaryotes and chloroplasts (M00157)
Leucine biosynthesis, 2-oxoisovalerate => 2-oxoisocaproate (M00432)
Fatty acid biosynthesis, elongation (M00083)
Photosystem II (M00161)
Pyruvate oxidation, pyruvate => acetyl-CoA (M00307)
dTDP-L-Rha biosynthesis, Glc-1P => dTDP-L-Rha (M00793)
Glycogen biosynthesis, glucose-1P => glycogen/starch (M00854)
Lipoic acid biosynthesis, plants and bacteria, octanoyl-ACP => dihydrolipoyl-E2/H (M00881)
Proline degradation, proline => glutamate (M00970)
Phylloquinone biosynthesis, chorismate (+ phytyl-PP) => phylloquinol (M00932)
UDP-GlcNAc biosynthesis, prokaryotes, Fru-6P => UDP-GlcNAc (M00909)
UDP-MurNAc biosynthesis, Fru-6P => UDP-MurNAc (M00995)
PreQ1 biosynthesis, GTP => 7-Aminomethyl-7-deazaguanine (M00988)
Ornithine-ammonia cycle (M00978)
UDP-Galf biosynthesis, UDP-Glc => UDP-Galf (M01004)
Zeaxanthin biosynthesis, lycopene => beta-carotene => zeaxanthin (M01045)
